One subsystem of 168.12 (emmamglass/PATHGENN), a genome-scale metabolic model of Treponema pallidum subsp. pertenue: 5 reactions and 5 genes.
The model file names no subsystems; reactions are grouped by the subsystem or pathway that their identifiers have in BiGG, VMH, KEGG or MetaCyc, so a group may be only a fragment of its pathway.
Identifiers like tpa:TP_0933 are KEGG genes, often of other species, which seem to stand in for this genome's matching genes.

- meso-2,6-Diaminopimelate + ATP + UDP-N-acetylmuramoyl-L-alanyl-D-glutamate → UDP-N-acetylmuramoyl-L-alanyl-D-gamma-glutamyl-meso-2-6-diaminopimelate + ADP + Phosphate + H+ in the cytosol. Udp-N-Acetylmuramoyl-L-Alanyl-D-Glutamate:(L)-Meso-2,6-Diaminoheptanedioate Gamma-Ligase (Adp-Forming) (EC 6.3.2.13), encoded by tpa:TP_0933.
- ATP + Ala-Ala + UDP-N-acetylmuramoyl-L-alanyl-D-gamma-glutamyl-meso-2-6-diaminopimelate ⇌ ADP + Phosphate + H+ + UDP-N-acetylmuramoyl-L-alanyl-D-glutamyl-6-carboxy-L-lysyl-D-alanyl- D-alanine in the cytosol. UDP-N-acetylmuramoyl-L-alanyl-D-glutamyl-meso-2,6-diaminopimeloyl-D-alanyl-D-alanine synthetase (EC 6.3.2.10, 6.3.2.15), encoded by tpa:TP_0386 or halk:CUU95_12670 or slac:SKTS_14590 or hmo:HM1_1592.
- L-2-Aminoadipate + 2-Oxoglutarate ⇌ 2-Oxoadipate + L-Glutamate in the cytosol. L-2-Aminoadipate:2-oxoglutarate aminotransferase (EC 2.6.1.39), no gene assigned.
- Homoisocitrate + NAD → NADH + CO2 + 2-Oxoadipate in the cytosol. (1R,2S)-1-Hydroxybutane-1,2,4-Tricarboxylate:Nad+ Oxidoreductase (Decarboxylating) (EC 1.1.1.286, 1.1.1.87), no gene assigned.
- H2O + Acetyl-CoA + 2-Oxoglutarate → CoA + H+ + Homocitrate in the cytosol. Homocitrate Synthase, Mitochondrial Isozyme (EC 2.3.3.14, 4.1.3.21), no gene assigned.

Subsystem: Lysine biosynthesis